# Metabolic pathways - Seriola dumerili (greater amberjack) (part 13 of 14)
KEGG pathway sdu01100
Organism: Seriola dumerili (greater amberjack) (Eukaryotes > Animals > Fishes > other Teleostei)
Genes are placed on KEGG's reference pathway by orthology. The organism may not use every step.

## Further reactions
  Leukotriene B4 <=> Leukotriene A4. Leukotriene A4 + H2O <=> Leukotriene B4 (R03057, EC 3.3.2.6). Catalysed by leukotriene-A4 hydrolase: lta4h (111229495).
  Leukotriene A4 <=> 5(S)-HPETE. 5(S)-HPETE <=> Leukotriene A4 + H2O (R03058, EC 1.13.11.34). Catalysed by arachidonate 5-lipoxygenase: alox5a (111235185).
  5(S)-HPETE <=> Arachidonate. Arachidonate + Oxygen <=> 5(S)-HPETE (R01595, EC 1.13.11.34). Catalysed by arachidonate 5-lipoxygenase: alox5a.
  5(S)-HPETE <=> 5(S)-HETE. 2 Glutathione + 5(S)-HPETE <=> Glutathione disulfide + 5(S)-HETE + H2O (R07034, EC 1.11.1.12). Catalysed by phospholipid-hydroperoxide glutathione peroxidase: 111229087, gpx4a.
  Leukotriene C4 <=> Leukotriene A4. Leukotriene A4 + Glutathione <=> Leukotriene C4 (R03059, EC 4.4.1.20). Catalysed by leukotriene-C4 synthase: ltc4s (111235924).
  3-Mercaptolactate <=> Mercaptopyruvate. 3-Mercaptolactate + NAD+ <=> Mercaptopyruvate + NADH + H+ (R03104, EC 1.1.1.27). Catalysed by L-lactate dehydrogenase: ldhba, ldha, ldhbb.
  N-Formyl-L-aspartate <=> L-Aspartate. N-Formyl-L-aspartate + H2O <=> Formate + L-Aspartate (R00526, EC 3.5.1.15). Catalysed by aspartoacylase: aspa.
  4-Trimethylammoniobutanal <=> 4-Trimethylammoniobutanoate. 4-Trimethylammoniobutanal + NAD+ + H2O <=> 4-Trimethylammoniobutanoate + NADH + H+ (R03283, EC 1.2.1.3, 1.2.1.47). Catalysed by aldehyde dehydrogenase (NAD+): aldh3a2b, aldh16a1, aldh2, 111226283, 111226286; aldehyde dehydrogenase family 9 member A1: aldh9a1b, 111231960; aldehyde dehydrogenase family 7 member A1: aldh7a1.
  4-Trimethylammoniobutanoate <=> Carnitine. 4-Trimethylammoniobutanoate + 2-Oxoglutarate + Oxygen <=> Carnitine + Succinate + CO2 (R02397, EC 1.14.11.1). Catalysed by gamma-butyrobetaine dioxygenase: bbox1 (111223802).
  Pseudouridine <=> Pseudouridine 5'-phosphate. ATP + Pseudouridine <=> ADP + Pseudouridine 5'-phosphate (R03315, EC 2.7.1.83). Catalysed by pseudouridylate synthase / pseudouridine kinase: zgc:136858.
  D-myo-Inositol 1,3-bisphosphate <=> Inositol 1-phosphate. D-myo-Inositol 1,3-bisphosphate + H2O <=> Inositol 1-phosphate + Orthophosphate (R03330, EC 3.1.3.64). Catalysed by myotubularin: mtm1.
  Protein lysine <=> Procollagen 5-hydroxy-L-lysine. Protein lysine + 2-Oxoglutarate + Oxygen <=> Procollagen 5-hydroxy-L-lysine + Succinate + CO2 (R03376, EC 1.14.11.4). Catalysed by procollagen-lysine,2-oxoglutarate 5-dioxygenase 1: plod1a (111233777); procollagen-lysine,2-oxoglutarate 5-dioxygenase 2: plod2 (111237911); lysyl hydroxylase/galactosyltransferase/glucosyltransferase: plod3 (111239991).
  Procollagen 5-hydroxy-L-lysine <=> 5-(D-Galactosyloxy)-L-lysine-procollagen. UDP-alpha-D-galactose + Procollagen 5-hydroxy-L-lysine <=> UDP + 5-(D-Galactosyloxy)-L-lysine-procollagen (R03380, EC 2.4.1.50). Catalysed by collagen beta-1,O-galactosyltransferase: colgalt1a (111227055), 111229034, 111229282, colgalt2b (111232220), cercam (111238760); lysyl hydroxylase/galactosyltransferase/glucosyltransferase: plod3.
  L-Hydroxylysine <=> 5-Phosphooxy-L-lysine. GTP + L-Hydroxylysine <=> GDP + 5-Phosphooxy-L-lysine (R03378, EC 2.7.1.81). Catalysed by hydroxylysine kinase: hykk.2 (111221554), 111221693.
  5-Phosphooxy-L-lysine <=> L-2-Aminoadipate 6-semialdehyde. 5-Phosphooxy-L-lysine + H2O <=> L-2-Aminoadipate 6-semialdehyde + Ammonia + Orthophosphate (R10270, EC 4.2.3.134). Catalysed by 5-phosphonooxy-L-lysine phospho-lyase: phykpl (111226427).
  1-(1-Alkenyl)-sn-glycero-3-phosphoethanolamine <=> sn-Glycero-3-phosphoethanolamine. 1-(1-Alkenyl)-sn-glycero-3-phosphoethanolamine + H2O <=> Aldehyde + sn-Glycero-3-phosphoethanolamine (R03415, EC 3.3.2.2). Catalysed by alkenylglycerophosphocholine hydrolase: tmem86a (111228691), tmem86b (111230304).
  N6,N6,N6-Trimethyl-L-lysine <=> (3S)-3-Hydroxy-N6,N6,N6-trimethyl-L-lysine. N6,N6,N6-Trimethyl-L-lysine + 2-Oxoglutarate + Oxygen <=> (3S)-3-Hydroxy-N6,N6,N6-trimethyl-L-lysine + Succinate + CO2 (R03451, EC 1.14.11.8). Catalysed by trimethyllysine dioxygenase: tmlhe (111222374).
  1D-myo-Inositol 3,4,5,6-tetrakisphosphate <=> 1D-myo-Inositol 1,3,4,5,6-pentakisphosphate. ATP + 1D-myo-Inositol 3,4,5,6-tetrakisphosphate <=> ADP + 1D-myo-Inositol 1,3,4,5,6-pentakisphosphate (R03479, EC 2.7.1.134). Catalysed by inositol-1,3,4-trisphosphate 5/6-kinase / inositol-tetrakisphosphate 1-kinase: itpk1b, 111232797.
  Phylloquinone <=> Vitamin K1 epoxide. Phylloquinone + Oxidized dithiothreitol + H2O <=> Vitamin K1 epoxide + Dithiothreitol (R03511, EC 1.17.4.4). Catalysed by vitamin-K-epoxide reductase (warfarin-sensitive): vkorc1 (111220323), vkorc1l1 (111222156).
  Vitamin K1 epoxide <=> Phylloquinol. Gla protein + Vitamin K1 epoxide + H2O <=> Gla protein precursor + Phylloquinol + CO2 + Oxygen (R05144, EC 4.1.1.90). Catalysed by vitamin K-dependent gamma-carboxylase: ggcx (111234176).
  2-Hydroxyglutarate <=> 2-Oxoglutarate. 2-Hydroxyglutarate + FAD <=> 2-Oxoglutarate + FADH2 (R03534, EC 1.1.99.2). Catalysed by 2-hydroxyglutarate dehydrogenase: l2hgdh (111225601).
  Carbamate <=> Carbamoyl phosphate. ATP + Carbamate <=> ADP + Carbamoyl phosphate (R01395, EC 6.3.5.5). Catalysed by carbamoyl-phosphate synthase / aspartate carbamoyltransferase / dihydroorotase: cad.
  L-Selenocysteine <=> L-Alanine + Hydrogen selenide. L-Selenocysteine + Reduced acceptor <=> Hydrogen selenide + L-Alanine + Acceptor (R03599, EC 4.4.1.16). Catalysed by selenocysteine lyase: scly (111232014).
  Hydrogen selenide <=> Selenophosphoric acid. ATP + Hydrogen selenide + H2O <=> AMP + Selenophosphoric acid + Orthophosphate (R03595, EC 2.7.9.3). Catalysed by selenide, water dikinase: sephs1 (111228618), sephs3 (111236978).
  Selenophosphoric acid <=> L-Selenocysteinyl-tRNA(Sec). O-Phosphoseryl-tRNA(Sec) + Selenophosphoric acid + H2O <=> L-Selenocysteinyl-tRNA(Sec) + 2 Orthophosphate (R08224, EC 2.9.1.2). Catalysed by O-phospho-L-seryl-tRNASec:L-selenocysteinyl-tRNA synthase: sepsecs (111231632).
  Linoleate <=> Phosphatidylcholine. Phosphatidylcholine + H2O <=> 1-Acyl-sn-glycero-3-phosphocholine + Linoleate (R07064, EC 3.1.1.4). Catalysed by secretory phospholipase A2: pla2g10, pla2g3, 111217959, pla2g12b, 111227221, 111227744, pla2g1b, 111236607, 111236628, 111237503; phospholipase B1, membrane-associated: 111216413, plb1, si:dkey-177p2.18; cytosolic phospholipase A2: zmp:0000000629, pla2g4ab; calcium-independent phospholipase A2: pla2g6; HRAS-like suppressor 3: 111226148, 111232445, 111232453, 111232455.
  Glutaminyl-tRNA <=> L-Glutamine. ATP + L-Glutamine + tRNA(Gln) <=> AMP + Diphosphate + Glutaminyl-tRNA (R03652, EC 6.1.1.18). Catalysed by glutaminyl-tRNA synthetase: qars1 (111217335).
  L-Dopachrome <=> 5,6-Dihydroxyindole-2-carboxylate (R03673, EC 5.3.3.12). Catalysed by dopachrome tautomerase: dct (111218368).
  5,6-Dihydroxyindole-2-carboxylate <=> 5,6-Indolequinone-2-carboxylic acid. 2 5,6-Dihydroxyindole-2-carboxylate + Oxygen <=> 2 5,6-Indolequinone-2-carboxylic acid + 2 H2O (R08965, EC 1.14.18.-). Catalysed by tyrosinase-related protein 1: tyrp1b (111231526), tyrp1 (111231621).
  5,6-Dihydroxyindole <=> Indole-5,6-quinone. 2 5,6-Dihydroxyindole + Oxygen <=> 2 Indole-5,6-quinone + 2 H2O (R04884, EC 1.14.18.1). Catalysed by tyrosinase: 111217124, 111220162, tyr, 111238342.
  2-Dehydro-3-deoxy-L-fuconate <=> L-Fuconate. L-Fuconate <=> 2-Dehydro-3-deoxy-L-fuconate + H2O (R03688, EC 4.2.1.68). Catalysed by L-fuconate dehydratase: enosf1 (111237834).
  Aminoacetone <=> Methylglyoxal. Aminoacetone + H2O + Oxygen <=> Methylglyoxal + Ammonia + Hydrogen peroxide (R02529, EC 1.4.3.21, 1.4.3.4). Catalysed by monoamine oxidase: maoa, si:ch211-127i16.2; primary-amine oxidase: aoc2.
  Linoleoyl-CoA <=> gamma-Linolenoyl-CoA. Linoleoyl-CoA + 2 Ferrocytochrome b5 + Oxygen + 2 H+ <=> gamma-Linolenoyl-CoA + 2 Ferricytochrome b5 + 2 H2O (R03814, EC 1.14.19.3). Catalysed by acyl-CoA 6-desaturase (Delta-6 desaturase): fads2 (111229900).
  Phylloquinone <=> Phylloquinol. Phylloquinone + NADH + H+ <=> Phylloquinol + NAD+ (R03816, EC 1.6.5.2). Catalysed by NAD(P)H dehydrogenase (quinone): 111218686, nqo1.
  Tryparedoxin <=> Tryparedoxin disulfide. 2'-Deoxyribonucleoside diphosphate + Tryparedoxin disulfide + H2O <=> Ribonucleoside diphosphate + Tryparedoxin (R08363, EC 1.17.4.1). Catalysed by ribonucleoside-diphosphate reductase subunit M1: 111234317, 111238155; ribonucleoside-diphosphate reductase subunit M2: rrm2b, 111238436.
  Protein lysine <=> Protein N6-methyl-L-lysine. Protein lysine + S-Adenosyl-L-methionine <=> Protein N6-methyl-L-lysine + S-Adenosyl-L-homocysteine (R03875, EC 2.1.1.354, 2.1.1.355, 2.1.1.356, 2.1.1.357, 2.1.1.359, 2.1.1.360, 2.1.1.361, 2.1.1.364, 2.1.1.367, 2.1.1.370, 2.1.1.371, 2.1.1.60). Catalysed by [histone H3]-lysine9 N-methyltransferase (ecotropic virus integration site 1 protein): mecom (111224094); [histone H3]-lysine4 N-trimethyltransferase ASH1L: ash1l (111223036), ash1l (111230135); [histone H3]-lysine4 N-trimethyltransferase MLL1: kmt2a (111228034); [histone H3]-lysine4 N-trimethyltransferase MLL2: kmt2d (111219023); [histone H3]-lysine4 N-trimethyltransferase MLL3: 111236883, kmt2cb (111238975); [histone H3]-lysine4 N-trimethyltransferase MLL5: kmt2e (111224728); [histone H3]-lysine9 N-trimethyltransferase SUV39H: suv39h1b (111219081); [histone H3]-lysine9 N-trimethyltransferase EHMT: ehmt1b (111221113), ehmt2 (111223051), ehmt1a (111227770); [histone H3]-lysine4 N-trimethyltransferase SETD1: setd1a (111217531), setd1ba (111234229); [histone H3]-lysine36 N-trimethyltransferase: setd2 (111236791); [histone H3]-lysine36 N-dimethyltransferase NSD2: nsd2 (111225656); [histone H3]-lysine4 N-dimethyltransferase / [histone H3]-lysine27 N-dimethyltransferase: nsd3 (111237743); [histone H3]-lysine4/36 N-trimethyltransferase SMYD: smyd3 (111221090), smyd1a (111221213), smyd2a (111221910), smyd1b (111230844), smyd2b (111237223); [histone H3]-lysine79 N-trimethyltransferase: dot1l (111232114); [histone H4]-lysine20 N-methyltransferase SETD8: kmt5aa (111217857), kmt5ab (111230938); [histone H3]-lysine27 N-trimethyltransferase EZH2: ezh2 (111238320); [histone H3]-lysine4 N-methyltransferase: setd7 (111230382); [histone H3]-lysine9 N-trimethyltransferase PRDM2: prdm2a (111219130), prdm2b (111223982); [histone H3]-lysine36 N-dimethyltransferase SETMAR: setmar (111221954); [histone H3]-lysine4 N-trimethyltransferase MLL4: kmt2ba (111223127), kmt2bb (111234049); [histone H3]-lysine36 N-dimethyltransferase NSD1: nsd1a (111226751), nsd1b (111234523); [histone H3]-lysine27 N-trimethyltransferase EZH1: ezh1 (111217595); [histone H3]-lysine9 N-trimethyltransferase SETDB2: setdb2 (111235520); calmodulin-lysine N-methyltransferase: camkmt (111235243); [histone H4]-lysine20 N-methyltransferase PRDM6: prdm6 (111239241); [histone H3]-lysine4 N-trimethyltransferase PRDM7/9: 111219884; [histone H3]-lysine9 N-methyltransferase: prdm16 (111219051).
  Protein N6-methyl-L-lysine <=> Protein N6,N6-dimethyl-L-lysine. S-Adenosyl-L-methionine + Protein N6-methyl-L-lysine <=> S-Adenosyl-L-homocysteine + Protein N6,N6-dimethyl-L-lysine (R04866, EC 2.1.1.354, 2.1.1.355, 2.1.1.356, 2.1.1.357, 2.1.1.359, 2.1.1.360, 2.1.1.362, 2.1.1.370, 2.1.1.371, 2.1.1.60). Catalysed by [histone H3]-lysine4 N-trimethyltransferase ASH1L: ash1l; [histone H3]-lysine4 N-trimethyltransferase MLL1: kmt2a; [histone H3]-lysine4 N-trimethyltransferase MLL2: kmt2d; [histone H3]-lysine4 N-trimethyltransferase MLL3: 111236883, kmt2cb; [histone H3]-lysine4 N-trimethyltransferase MLL5: kmt2e; [histone H3]-lysine9 N-trimethyltransferase SUV39H: suv39h1b; [histone H3]-lysine9 N-trimethyltransferase EHMT: ehmt1b, ehmt2, ehmt1a; [histone H3]-lysine4 N-trimethyltransferase SETD1: setd1a, setd1ba; [histone H3]-lysine36 N-trimethyltransferase: setd2; [histone H3]-lysine36 N-dimethyltransferase NSD2: nsd2; [histone H3]-lysine4 N-dimethyltransferase / [histone H3]-lysine27 N-dimethyltransferase: nsd3; [histone H3]-lysine4/36 N-trimethyltransferase SMYD: smyd3, smyd1a, smyd2a, smyd1b, smyd2b; [histone H3]-lysine79 N-trimethyltransferase: dot1l; [histone H4]-N-methyl-L-lysine20 N-methyltransferase: kmt5c (111217719), kmt5b (111224033); [histone H3]-lysine27 N-trimethyltransferase EZH2: ezh2; [histone H3]-lysine9 N-trimethyltransferase PRDM2: prdm2a, prdm2b; [histone H3]-lysine36 N-dimethyltransferase SETMAR: setmar; [histone H3]-lysine4 N-trimethyltransferase MLL4: kmt2ba, kmt2bb; [histone H3]-lysine36 N-dimethyltransferase NSD1: nsd1a, nsd1b; [histone H3]-lysine27 N-trimethyltransferase EZH1: ezh1; [histone H3]-lysine9 N-trimethyltransferase SETDB2: setdb2; calmodulin-lysine N-methyltransferase: camkmt; [histone H3]-lysine4 N-trimethyltransferase PRDM7/9: 111219884.
  Protein N6,N6-dimethyl-L-lysine <=> Protein N6,N6,N6-trimethyl-L-lysine. S-Adenosyl-L-methionine + Protein N6,N6-dimethyl-L-lysine <=> S-Adenosyl-L-homocysteine + Protein N6,N6,N6-trimethyl-L-lysine (R04867, EC 2.1.1.354, 2.1.1.355, 2.1.1.356, 2.1.1.359, 2.1.1.360, 2.1.1.366, 2.1.1.60). Catalysed by [histone H3]-lysine4 N-trimethyltransferase ASH1L: ash1l; [histone H3]-lysine4 N-trimethyltransferase MLL1: kmt2a; [histone H3]-lysine4 N-trimethyltransferase MLL2: kmt2d; [histone H3]-lysine4 N-trimethyltransferase MLL3: 111236883, kmt2cb; [histone H3]-lysine4 N-trimethyltransferase MLL5: kmt2e; [histone H3]-lysine9 N-trimethyltransferase SUV39H: suv39h1b; [histone H3]-lysine9 N-trimethyltransferase EHMT: ehmt1b, ehmt2, ehmt1a; [histone H3]-N6,N6-dimethyl-lysine9 N-methyltransferase: setdb1b (111230127); [histone H3]-lysine4 N-trimethyltransferase SETD1: setd1a, setd1ba; [histone H3]-lysine36 N-trimethyltransferase: setd2; [histone H3]-lysine36 N-dimethyltransferase NSD2: nsd2; [histone H3]-lysine4 N-dimethyltransferase / [histone H3]-lysine27 N-dimethyltransferase: nsd3; [histone H3]-lysine4/36 N-trimethyltransferase SMYD: smyd3, smyd1a, smyd2a, smyd1b, smyd2b; [histone H3]-lysine79 N-trimethyltransferase: dot1l; [histone H3]-lysine27 N-trimethyltransferase EZH2: ezh2; [histone H3]-lysine9 N-trimethyltransferase PRDM2: prdm2a, prdm2b; [histone H3]-lysine4 N-trimethyltransferase MLL4: kmt2ba, kmt2bb; [histone H3]-lysine36 N-dimethyltransferase NSD1: nsd1a, nsd1b; [histone H3]-lysine27 N-trimethyltransferase EZH1: ezh1; [histone H3]-lysine9 N-trimethyltransferase SETDB2: setdb2; calmodulin-lysine N-methyltransferase: camkmt; [histone H3]-lysine4 N-trimethyltransferase PRDM7/9: 111219884.
  Glutaminyl-tRNA <=> L-Glutamyl-tRNA(Gln). Glutaminyl-tRNA + L-Glutamate + Orthophosphate + ADP <=> L-Glutamyl-tRNA(Gln) + L-Glutamine + ATP + H2O (R03905, EC 6.3.5.7). Catalysed by aspartyl-tRNA(Asn)/glutamyl-tRNA(Gln) amidotransferase subunit A: qrsl1 (111225303); aspartyl-tRNA(Asn)/glutamyl-tRNA(Gln) amidotransferase subunit B: gatb (111216681); aspartyl-tRNA(Asn)/glutamyl-tRNA(Gln) amidotransferase subunit C: gatc (111229376).
  Chondroitin <=> Dermatan (R04104, EC 5.1.3.19). Catalysed by chondroitin-glucuronate 5-epimerase: dsel (111224359), dse (111240358).
  3-Hydroxyisovaleryl-CoA <=> 3-Methylcrotonyl-CoA. 3-Hydroxyisovaleryl-CoA <=> 3-Methylcrotonyl-CoA + H2O (R04137, EC 4.2.1.17). Catalysed by enoyl-CoA hydratase: echs1; enoyl-CoA hydratase / 3-hydroxyacyl-CoA dehydrogenase / 3,2-trans-enoyl-CoA isomerase: ehhadh; enoyl-CoA hydratase / long-chain 3-hydroxyacyl-CoA dehydrogenase: hadhab.
  2-Acyl-1-alkyl-sn-glycero-3-phosphate <=> 1-Alkyl-2-acylglycerol. 2-Acyl-1-alkyl-sn-glycero-3-phosphate + H2O <=> 1-Alkyl-2-acylglycerol + Orthophosphate (R04162, EC 3.1.3.4). Catalysed by phospholipid phosphatase: plpp2, plpp3, ppap2d, 111229054, 111229337, 111230845, plpp2b, plpp1a.
  Globoside <=> alpha-D-Galactosyl-(1->4)-beta-D-galactosyl-(1->4)-beta-D-glucosyl-(1<->1)-ceramide. alpha-D-Galactosyl-(1->4)-beta-D-galactosyl-(1->4)-beta-D-glucosyl-(1<->1)-ceramide + N-Acetyl-D-galactosamine <=> Globoside + H2O (R04184, EC 3.2.1.52). Catalysed by hexosaminidase: hexa, hexb.
  alpha-D-Galactosyl-(1->4)-beta-D-galactosyl-(1->4)-beta-D-glucosyl-(1<->1)-ceramide <=> Lactosylceramide. alpha-D-Galactosyl-(1->4)-beta-D-galactosyl-(1->4)-beta-D-glucosyl-(1<->1)-ceramide + H2O <=> D-Galactose + Lactosylceramide (R03618, EC 3.2.1.22). Catalysed by alpha-galactosidase: gla.
  (2S,3S)-3-Hydroxy-2-methylbutanoyl-CoA <=> 2-Methylacetoacetyl-CoA. (2S,3S)-3-Hydroxy-2-methylbutanoyl-CoA + NAD+ <=> 2-Methylacetoacetyl-CoA + NADH + H+ (R04203, EC 1.1.1.178, 1.1.1.35). Catalysed by 3-hydroxyacyl-CoA dehydrogenase: hadh; enoyl-CoA hydratase / 3-hydroxyacyl-CoA dehydrogenase / 3,2-trans-enoyl-CoA isomerase: ehhadh; 3-hydroxyacyl-CoA dehydrogenase / 3-hydroxy-2-methylbutyryl-CoA dehydrogenase: hsd17b10 (111235061).
  (2S,3S)-3-Hydroxy-2-methylbutanoyl-CoA <=> 2-Methylbut-2-enoyl-CoA. (2S,3S)-3-Hydroxy-2-methylbutanoyl-CoA <=> 2-Methylbut-2-enoyl-CoA + H2O (R04204, EC 4.2.1.17). Catalysed by enoyl-CoA hydratase: echs1; enoyl-CoA hydratase / 3-hydroxyacyl-CoA dehydrogenase / 3,2-trans-enoyl-CoA isomerase: ehhadh; enoyl-CoA hydratase / long-chain 3-hydroxyacyl-CoA dehydrogenase: hadhab.
  2-Methylbut-2-enoyl-CoA <=> (S)-2-Methylbutanoyl-CoA. (S)-2-Methylbutanoyl-CoA + Acceptor <=> 2-Methylbut-2-enoyl-CoA + Reduced acceptor (R03172, EC 1.3.8.1, 1.3.8.5, 1.3.8.7). Catalysed by butyryl-CoA dehydrogenase: acads; acyl-CoA dehydrogenase: acadm; short-chain 2-methylacyl-CoA dehydrogenase: acadsb.
  2-Aminoethylphosphonate <=> CMP-2-aminoethylphosphonate. CTP + 2-Aminoethylphosphonate <=> Diphosphate + CMP-2-aminoethylphosphonate (R04247, EC 2.7.7.14). Catalysed by ethanolamine-phosphate cytidylyltransferase: 111226997, pcyt2.
  CMP-2-aminoethylphosphonate <=> Diacylglyceryl-2-aminoethylphosphonate. CMP-2-aminoethylphosphonate + 1,2-Diacyl-sn-glycerol <=> CMP + Diacylglyceryl-2-aminoethylphosphonate (R04920, EC 2.7.8.1). Catalysed by ethanolaminephosphotransferase: selenoi; choline/ethanolamine phosphotransferase: cept1b.
  trans-3-Hydroxy-L-proline <=> 1-Pyrroline-2-carboxylate. trans-3-Hydroxy-L-proline <=> 1-Pyrroline-2-carboxylate + H2O (R04374, EC 4.2.1.77). Catalysed by trans-L-3-hydroxyproline dehydratase: l3hypdh (111216353).
  1-(1-Alkenyl)-sn-glycero-3-phosphoethanolamine <=> O-1-Alk-1-enyl-2-acyl-sn-glycero-3-phosphoethanolamine. Acyl-CoA + 1-(1-Alkenyl)-sn-glycero-3-phosphoethanolamine <=> CoA + O-1-Alk-1-enyl-2-acyl-sn-glycero-3-phosphoethanolamine (R04413, EC 2.3.1.121). Catalysed by lysophospholipid acyltransferase: lpcat4.
  O-1-Alk-1-enyl-2-acyl-sn-glycero-3-phosphoethanolamine <=> 1-Alkyl-2-acylglycerophosphoethanolamine. 1-Alkyl-2-acylglycerophosphoethanolamine + 2 Ferrocytochrome b5 + Oxygen + 2 H+ <=> O-1-Alk-1-enyl-2-acyl-sn-glycero-3-phosphoethanolamine + 2 Ferricytochrome b5 + 2 H2O (R04571, EC 1.14.19.77). Catalysed by plasmanylethanolamine desaturase: peds1a (111225244), peds1b (111235131).
  O-1-Alk-1-enyl-2-acyl-sn-glycero-3-phosphoethanolamine <=> 1-Alkenyl-2-acylglycerol. O-1-Alk-1-enyl-2-acyl-sn-glycero-3-phosphoethanolamine + CMP <=> 1-Alkenyl-2-acylglycerol + CDP-ethanolamine (R07384, EC 2.7.8.1). Catalysed by ethanolaminephosphotransferase: selenoi; choline/ethanolamine phosphotransferase: cept1b.
  O-1-Alk-1-enyl-2-acyl-sn-glycero-3-phosphoethanolamine <=> 2-Acyl-1-(1-alkenyl)-sn-glycero-3-phosphate. O-1-Alk-1-enyl-2-acyl-sn-glycero-3-phosphoethanolamine + H2O <=> 2-Acyl-1-(1-alkenyl)-sn-glycero-3-phosphate + Ethanolamine (R07385, EC 3.1.4.4). Catalysed by phospholipase D1/2: pld1a, pld2, pld1b; phospholipase D3/4: pld3, pld4.
  Phosphatidylinositol-3,4,5-trisphosphate <=> 1-Phosphatidyl-D-myo-inositol 4,5-bisphosphate. Phosphatidylinositol-3,4,5-trisphosphate + H2O <=> 1-Phosphatidyl-D-myo-inositol 4,5-bisphosphate + Orthophosphate (R04513, EC 3.1.3.67). Catalysed by phosphatidylinositol-3,4,5-trisphosphate 3-phosphatase and dual-specificity protein phosphatase PTEN: ptenb, 111235327.
  Phosphatidylinositol-3,4,5-trisphosphate <=> 1-Phosphatidyl-D-myo-inositol 4,5-bisphosphate. ATP + 1-Phosphatidyl-D-myo-inositol 4,5-bisphosphate <=> ADP + Phosphatidylinositol-3,4,5-trisphosphate (R04545, EC 2.7.1.153). Catalysed by phosphatidylinositol-4,5-bisphosphate 3-kinase catalytic subunit alpha/beta/delta: pik3ca (111216431), pik3cd (111219094), 111228886, pik3cb (111232818), zgc:158659 (111236831); phosphatidylinositol-4,5-bisphosphate 3-kinase catalytic subunit gamma: pik3cg (111224935), si:rp71-17i16.5 (111234739).
  D-Galactosyl-N-acetyl-D-galactosaminyl-(N-acetylneuraminyl)-D-galactosyl-D-glucosylceramide <=> N-Acetyl-D-galactosaminyl-(N-acetylneuraminyl)-D-galactosyl-D-glucosylceramide. D-Galactosyl-N-acetyl-D-galactosaminyl-(N-acetylneuraminyl)-D-galactosyl-D-glucosylceramide + H2O <=> N-Acetyl-D-galactosaminyl-(N-acetylneuraminyl)-D-galactosyl-D-glucosylceramide + D-Galactose (R04633, EC 3.2.1.23). Catalysed by beta-galactosidase: glb1.
  N-Acetyl-D-galactosaminyl-(N-acetylneuraminyl)-D-galactosyl-D-glucosylceramide <=> GM3. N-Acetyl-D-galactosaminyl-(N-acetylneuraminyl)-D-galactosyl-D-glucosylceramide + H2O <=> GM3 + N-Acetyl-D-galactosamine (R04586, EC 3.2.1.52). Catalysed by hexosaminidase: hexa, hexb.
  GM3 <=> Lactosylceramide. Lactosylceramide + N-Acetylneuraminate <=> GM3 + H2O (R03491, EC 3.2.1.18). Catalysed by sialidase-1: neu1; sialidase-2/3/4: 111234404, 111237692, 111237693, neu4.
  17alpha,21-Dihydroxy-5beta-pregnane-3,11,20-trione <=> Cortisone. 17alpha,21-Dihydroxy-5beta-pregnane-3,11,20-trione + NADP+ <=> Cortisone + NADPH + H+ (R02893, EC 1.3.1.3). Catalysed by 3-oxo-5-beta-steroid 4-dehydrogenase: 111224733, 111229638.
  Dihydrocortisol <=> Cortisol. Dihydrocortisol + NADP+ <=> Cortisol + NADPH + H+ (R02841, EC 1.3.1.3). Catalysed by 3-oxo-5-beta-steroid 4-dehydrogenase: 111224733, 111229638.
  21-Deoxycortisol <=> 11beta-Hydroxyprogesterone. 21-Deoxycortisol + [Oxidized NADPH---hemoprotein reductase] + H2O <=> 11beta-Hydroxyprogesterone + [Reduced NADPH---hemoprotein reductase] + Oxygen (R04852, EC 1.14.14.19). Catalysed by steroid 17alpha-monooxygenase / 17alpha-hydroxyprogesterone deacetylase: 111233121, cyp17a1.
  5-Hydroxyindoleacetaldehyde <=> 5-Hydroxyindoleacetate. 5-Hydroxyindoleacetaldehyde + NAD+ + H2O <=> 5-Hydroxyindoleacetate + H+ + NADH (R04903, EC 1.2.1.3). Catalysed by aldehyde dehydrogenase (NAD+): aldh3a2b, aldh16a1, aldh2, 111226283, 111226286; aldehyde dehydrogenase family 9 member A1: aldh9a1b, 111231960; aldehyde dehydrogenase family 7 member A1: aldh7a1.
  5-Hydroxyindoleacetaldehyde <=> 5-Hydroxyindoleacetate. 5-Hydroxyindoleacetaldehyde + Oxygen + H2O <=> 5-Hydroxyindoleacetate + Hydrogen peroxide (R04904, EC 1.2.3.1). Catalysed by aldehyde oxidase: aox5, aox6.
  5-Hydroxykynurenamine <=> 4,6-Dihydroxyquinoline. 5-Hydroxykynurenamine + H2O + Oxygen <=> 4,6-Dihydroxyquinoline + Ammonia + Hydrogen peroxide + H2O (R04908, EC 1.4.3.4). Catalysed by monoamine oxidase: maoa, si:ch211-127i16.2.
  5-Hydroxykynurenamine <=> 5-Hydroxykynurenine. 5-Hydroxykynurenamine + CO2 <=> 5-Hydroxykynurenine (R04909, EC 4.1.1.28). Catalysed by aromatic-L-amino-acid/L-tryptophan decarboxylase: ddc.
  Se-Methyl-L-selenocysteine <=> Methaneselenol. Se-Methyl-L-selenocysteine + H2O <=> Pyruvate + Ammonia + Methaneselenol (R09366, EC 4.4.1.1, 4.4.1.13). Catalysed by kynurenine---oxoglutarate transaminase / cysteine-S-conjugate beta-lyase / glutamine---phenylpyruvate transaminase: kyat3, kyat1; cystathionine gamma-lyase: cth.
  L-Selenocystathionine <=> Selenohomocysteine. L-Selenocystathionine + H2O <=> Selenohomocysteine + Ammonia + Pyruvate (R04941, EC 4.4.1.13). Catalysed by kynurenine---oxoglutarate transaminase / cysteine-S-conjugate beta-lyase / glutamine---phenylpyruvate transaminase: kyat3, kyat1.
  Selenohomocysteine <=> L-Selenomethionine. Selenohomocysteine + 5-Methyltetrahydropteroyltri-L-glutamate <=> L-Selenomethionine + Tetrahydropteroyltri-L-glutamate (R09365, EC 2.1.1.13). Catalysed by 5-methyltetrahydrofolate--homocysteine methyltransferase: mtr.
  L-Selenomethionine <=> Methaneselenol. L-Selenomethionine + H2O <=> Methaneselenol + Ammonia + 2-Oxobutanoate (R04770, EC 4.4.1.1). Catalysed by cystathionine gamma-lyase: cth.
  L-Selenomethionine <=> Selenomethionyl-tRNA(Met). ATP + L-Selenomethionine + tRNA(Met) <=> AMP + Diphosphate + Selenomethionyl-tRNA(Met) (R04773, EC 6.1.1.10). Catalysed by methionyl-tRNA synthetase: mars1 (111223951), mars2 (111232585).
  D-Urobilinogen <=> Bilirubin beta-diglucuronide. Bilirubin beta-diglucuronide + 2 H2O + 3 Reduced acceptor <=> D-Urobilinogen + 2 D-Glucuronate + 3 Acceptor (R04979, EC 3.2.1.31). Catalysed by beta-glucuronidase: gusb.
  GA1 <=> GA2. GA1 + H2O <=> GA2 + D-Galactose (R05112, EC 3.2.1.23). Catalysed by beta-galactosidase: glb1.
  GA2 <=> Lactosylceramide. GA2 + H2O <=> Lactosylceramide + N-Acetyl-D-galactosamine (R03492, EC 3.2.1.52). Catalysed by hexosaminidase: hexa, hexb.
  trans-3-Chloroacrylic acid <=> trans-3-Chloroallyl aldehyde. trans-3-Chloroallyl aldehyde + H2O <=> trans-3-Chloroacrylic acid + 2 H+ (R05237, EC 1.2.1.3). Catalysed by aldehyde dehydrogenase (NAD+): aldh3a2b, aldh16a1, aldh2, 111226283, 111226286.
  trans-3-Chloroallyl aldehyde <=> trans-3-Chloro-2-propene-1-ol. trans-3-Chloro-2-propene-1-ol + NAD+ <=> trans-3-Chloroallyl aldehyde + NADH + H+ (R05233, EC 1.1.1.1). Catalysed by S-(hydroxymethyl)glutathione dehydrogenase / alcohol dehydrogenase: 111225415, 111225464, 111225468, 111225847, 111232378, 111232387.
  cis-3-Chloroacrylic acid <=> cis-3-Chloroallyl aldehyde. cis-3-Chloroallyl aldehyde + H2O <=> cis-3-Chloroacrylic acid + 2 H+ (R05238, EC 1.2.1.3). Catalysed by aldehyde dehydrogenase (NAD+): aldh3a2b, aldh16a1, aldh2, 111226283, 111226286.
  cis-3-Chloroallyl aldehyde <=> cis-3-Chloro-2-propene-1-ol. cis-3-Chloro-2-propene-1-ol + NAD+ <=> cis-3-Chloroallyl aldehyde + NADH + H+ (R05234, EC 1.1.1.1). Catalysed by S-(hydroxymethyl)glutathione dehydrogenase / alcohol dehydrogenase: 111225415, 111225464, 111225468, 111225847, 111232378, 111232387.
  Chloroacetic acid <=> Chloroacetaldehyde. Chloroacetaldehyde + NAD+ + H2O <=> Chloroacetic acid + NADH + H+ (R05286, EC 1.2.1.3). Catalysed by aldehyde dehydrogenase (NAD+): aldh3a2b, aldh16a1, aldh2, 111226283, 111226286.
  cis-2-Chloro-4-carboxymethylenebut-2-en-1,4-olide <=> 2-Chloromaleylacetate. cis-2-Chloro-4-carboxymethylenebut-2-en-1,4-olide + H2O <=> 2-Chloromaleylacetate (R05511, EC 3.1.1.45). Catalysed by carboxymethylenebutenolidase: cmbl.
  Reduced riboflavin <=> Riboflavin. Reduced riboflavin + NADP+ <=> Riboflavin + NADPH + H+ (R05707, EC 1.5.1.30). Catalysed by biliverdin reductase / flavin reductase: blvrb.
  1-Phosphatidyl-1D-myo-inositol 3,5-bisphosphate <=> 1-Phosphatidyl-1D-myo-inositol 3-phosphate. ATP + 1-Phosphatidyl-1D-myo-inositol 3-phosphate <=> ADP + 1-Phosphatidyl-1D-myo-inositol 3,5-bisphosphate (R05802, EC 2.7.1.150). Catalysed by 1-phosphatidylinositol-3-phosphate 5-kinase: pikfyve (111218477).
  Sialyl-Tn antigen <=> Tn antigen. CMP-N-acetylneuraminate + Tn antigen <=> CMP + Sialyl-Tn antigen (R05911, EC 2.4.3.3). Catalysed by alpha-N-acetylgalactosaminide alpha-2,6-sialyltransferase (sialyltransferase 7A): st6galnac1.
  GT1aalpha <=> GD1a. CMP-N-acetylneuraminate + GD1a <=> CMP + GT1aalpha (R05945). Catalysed by N-acetylgalactosaminide alpha-2,6-sialyltransferase (sialyltransferase 7F): st6galnac6 (111237359).
  GQ1balpha <=> GT1b. CMP-N-acetylneuraminate + GT1b <=> CMP + GQ1balpha (R05951). Catalysed by N-acetylgalactosaminide alpha-2,6-sialyltransferase (sialyltransferase 7F): st6galnac6.
  GD1a <=> GM1b. CMP-N-acetylneuraminate + GM1b <=> CMP + GD1a (R05959, EC 2.4.3.7). Catalysed by N-acetylgalactosaminide alpha-2,6-sialyltransferase (sialyltransferase 7C): st6galnac3; N-acetylgalactosaminide alpha-2,6-sialyltransferase (sialyltransferase 7D): st6galnac4; N-acetylgalactosaminide alpha-2,6-sialyltransferase (sialyltransferase 7E): st6galnac5a (111231200), st6galnac5b (111232159); N-acetylgalactosaminide alpha-2,6-sialyltransferase (sialyltransferase 7F): st6galnac6.
  Forssman antigen <=> Globoside. UDP-N-acetyl-D-galactosamine + Globoside <=> UDP + Forssman antigen (R05965, EC 2.4.1.88). Catalysed by globoside alpha-N-acetylgalactosaminyltransferase: 111220711, 111225192, 111225276, gbgt1.
  Forssman antigen <=> Globoside. H2O + Forssman antigen <=> N-Acetyl-D-galactosamine + Globoside (R05966, EC 3.2.1.49). Catalysed by alpha-N-acetylgalactosaminidase: 111227730, 111239406.
